Organism: Bos taurus
Category: Metabolic
Propagated by homology from PW022460

## Description
A triglyceride (TG, triacylglycerol, TAG, or triacylglyceride) is an ester derived from glycerol and three fatty acids. Triglycerides are the main constituents of body fat in humans and other animals, as well as vegetable fat. They are also present in the blood to enable the bidirectional transference of adipose fat and blood glucose from the liver, and are a major component of human skin oils (Wikipedia). De novo biosynthesis of triglycerides is also known as the phosphatidic acid pathway, and it is mainly associated with the liver and adipose tissue. All membrane-localized enzymes are coloured dark green in the image. First, dihydroxyacetone phosphate (or glycerone phosphate) from glycolysis is used by the cytosolic enzyme glycerol-3-phosphate dehydrogenase [NAD(+)] to synthesize sn-glycerol 3-phosphate. Second, the mitochondrial outer membrane enzyme glycerol-3-phosphate acyltransferase esterifies an acyl-group to the sn-1 position of sn-glycerol 3-phosphate to form 1-acyl-sn-glycerol 3-phosphate (lysophosphatidic acid or LPA). The next three steps are localized to the endoplasmic reticulum membrane. The enzyme 1-acyl-sn-glycerol-3-phosphate acyltransferase converts LPA into phosphatidic acid (1,2-diacyl-sn-glycerol 3-phosphate) by esterifying an acyl-group to the sn-2 position of the glycerol backbone. Next, magnesium-dependent phosphatidate phosphatase catalyzes the conversion of phosphatidic acid into diacylglycerol. Last, the enzyme diacylglycerol O-acyltransferase synthesizes triacylglycerol from diacylglycerol and a fatty acyl-CoA.

## Reactions
1. NADH + Dihydroxyacetone phosphate + Hydrogen Ion => NAD + Glycerol 3-phosphate; catalyst: Glycerol-3-phosphate dehydrogenase [NAD(+)], cytoplasmic (GPD1)
2. Palmitoleyl-CoA + Glycerol 3-phosphate => Coenzyme A + LPA(16:1(9Z)/0:0); catalyst: Dihydroxyacetone phosphate acyltransferase (GNPAT)
3. Transport: LPA(16:1(9Z)/0:0) [Mitochondrial Outer Membrane] => LPA(16:1(9Z)/0:0) [Endoplasmic Reticulum Membrane]
4. LPA(16:1(9Z)/0:0) + Stearidonoyl-CoA => Coenzyme A + PA(16:1(9Z)/18:4(6Z,9Z,12Z,15Z)); catalyst: 1-acyl-sn-glycerol-3-phosphate acyltransferase alpha (AGPAT1)
5. PA(16:1(9Z)/18:4(6Z,9Z,12Z,15Z)) + Water => DG(16:1(9Z)/18:4(6Z,9Z,12Z,15Z)/0:0) + Phosphate; catalyst: Lipin 1 (LPIN1)
6. DG(16:1(9Z)/18:4(6Z,9Z,12Z,15Z)/0:0) + Eicosatetraenoyl-CoA => Coenzyme A + TG(16:1(9Z)/18:4(6Z,9Z,12Z,15Z)/20:4(8Z,11Z,14Z,17Z)); catalyst: Diacylglycerol O-acyltransferase 1 (DGAT1)

## Linked pathways
Glycolysis via Dihydroxyacetone phosphate

## Proteins
Glycerol-3-phosphate dehydrogenase [NAD(+)], cytoplasmic (GPD1, Q5EA88); Dihydroxyacetone phosphate acyltransferase (GNPAT, A4IF87); Lipin 1 (LPIN1, E1BPE8); Diacylglycerol O-acyltransferase 1 (DGAT1, Q8MK44); 1-acyl-sn-glycerol-3-phosphate acyltransferase alpha (AGPAT1, Q95JH2)

## Metabolites
Coenzyme A; DG(16:1(9Z)/18:4(6Z,9Z,12Z,15Z)/0:0); Dihydroxyacetone phosphate; Eicosatetraenoyl-CoA; Glycerol 3-phosphate; Hydrogen Ion; LPA(16:1(9Z)/0:0); NAD; NADH; PA(16:1(9Z)/18:4(6Z,9Z,12Z,15Z)); Palmitoleyl-CoA; Phosphate; Stearidonoyl-CoA; TG(16:1(9Z)/18:4(6Z,9Z,12Z,15Z)/20:4(8Z,11Z,14Z,17Z)); Water

## References
PMID 8944226

Pathway: De Novo Triacylglycerol Biosynthesis TG(16:1(9Z)/18:4(6Z,9Z,12Z,15Z)/20:4(8Z,11Z,14Z,17Z)) (SMP0074383, PW075399)